Path2Models BMID000000141034: Glucosinolate biosynthesis
Organism: Desulfitobacterium hafniense (strain DCB-2 / DSM 10664)
4 reactions and 3 genes.
The model assigns no subsystems; reactions are grouped by the KEGG pathway of their KEGG reaction, so a group may be only a fragment of its pathway. Arrows are two-way because the pipeline did not curate directions.

reaction | equation | compartment | EC | gene rule | PMID
L-methionine:2-oxo-acid aminotransferase | 4-methylthio-2-oxobutanoate + an L-amino acid <=> a 2-oxocarboxylate + L-methionine zwitterion | intracellular | 2.6.1.-, 2.6.1.88 | MetaCyc_GCV8_2429_MONOMER | -
L-Valine:2-oxoglutarate aminotransferase | 3-methyl-2-oxobutanoate + L-glutamate <=> L-valine zwitterion + 2-oxoglutarate | intracellular | 2.6.1.42, 2.6.1.6 | Dhaf_2480 or MetaCyc_GCV8_2507_MONOMER | -
L-Isoleucine:2-oxoglutarate aminotransferase | 2-oxoglutarate + L-isoleucine zwitterion <=> (S)-3-methyl-2-oxovalerate + L-glutamate | intracellular | 2.6.1.42, 2.6.1.67 | Dhaf_2480 or MetaCyc_GCV8_2507_MONOMER | -
L-Leucine:2-oxoglutarate aminotransferase | 4-methyl-2-oxopentanoate + L-glutamate <=> L-leucine zwitterion + 2-oxoglutarate | intracellular | 2.6.1.42, 2.6.1.6, 2.6.1.67 | Dhaf_2480 or MetaCyc_GCV8_2507_MONOMER | -

Genes: Dhaf_2480, MetaCyc_GCV8_2507_MONOMER, MetaCyc_GCV8_2429_MONOMER